bigg_universe (cdanielmachado/carveme): Peptidoglycan biosynthesis
Organism: an organism or community that the file does not name
10 reactions.
The model file names no subsystems; reactions are grouped by the subsystem or pathway that their identifiers have in BiGG, VMH, KEGG or MetaCyc, so a group may be only a fragment of its pathway.

- N-Acetyl-D-muramoyl-L-alanine + H2O <-> N-Acetyl-D-muramoate + L-Alanine in the cytosol. N-acetylmuramoyl-L-alanine amidase (EC 3.5.1.28), no gene assigned. MetaNetX MNXR95797.
- ATP + Ammonium + Undecaprenyl-diphospho-N-acetylmuramoyl-(N-acetylglucosamine)-L-ala-D-glu-meso-2,6-diaminopimeloyl-D-ala-D-ala <-> ADP + H+ + Phosphate + Undecaprenyl-diphospho-N-acetylmuramoyl-(N-acetylglucosamine)-L-alanyl-D-glutaminyl-meso-2,6-diaminopimeloyl-D-alanyl-D-alanine in the cytosol. GLNSP3 (EC 6.3.1.2), no gene assigned. MetaNetX MNXR143143.
- 5 Glycine + Undecaprenyl-diphospho-N-acetylmuramoyl-L-alanyl-D-glutamyl-meso-2,6-diaminopimeloyl-D-alanyl-D-alanine <-> Undecaprenyl-diphospho-N-acetylmuramoyl-(N-acetylglucosamine)-L-alanyl-D-glutaminyl-meso-2,6-diaminopimeloyl-D-alanyl-D-alanine in the cytosol. LADMA6, no gene assigned.
- Undecaprenyl-diphospho-N-acetylmuramoyl-(N-acetylglucosamine)-L-alanyl-D-glutaminyl-meso-2,6-diaminopimeloyl-D-alanyl-D-alanine <-> Ppeptido + Undecaprenyl diphosphate in the cytosol. PPEPTIDO, no gene assigned.
- D-Alanine [cytosol] + Ppeptido [cytosol] <-> 0.8 D-Alanine [extracellular space] + 0.9208 Peptido [cytosol]. PEPTIDO, no gene assigned.
- Undecaprenyl-diphospho-N-acetylmuramoyl-(N-acetylglucosamine)-L-ala-D-glu-meso-2,6-diaminopimeloyl-D-ala-D-ala <-> H+ + Peptidoglycan subunit of P.putida KT2440 + Undecaprenyl diphosphate in the cytosol. PPTGS KT, no gene assigned. MetaNetX MNXR143308.
- Undecaprenyl-diphospho-N-acetylmuramoyl-(N-acetylglucosamine)-L-ala-D-glu-meso-2,6-diaminopimeloyl-D-ala-D-ala <-> H+ + Peptidoglycan subunit of Synechocystis sp. PCC8603 + Undecaprenyl diphosphate in the cytosol. Peptidoglycan subunit synthesis Synechocystis sp. PCC6803, no gene assigned. MetaNetX MNXR143309.
- Peptidoglycan subunit of Synechocystis sp. PCC8603 [cytosol] <-> Peptidoglycan subunit of Synechocystis sp. PCC8603 [periplasm]. Flypase, no gene assigned. MetaNetX MNXR103141.
- Undecaprenyl-diphospho-N-acetylmuramoyl-(N-acetylglucosamine)-L-alanyl-gamma-D-glutamyl-L-lysyl-D-alanyl-D-alanine <-> H+ + Peptidoglycan subunit of Thermotoga maritima + Undecaprenyl diphosphate in the cytosol. Peptidoglycan subunit synthesis, no gene assigned. MetaNetX MNXR103148.
- D-Alanyl-D-alanine + ATP + Reduced ferredoxin + UDP-N-acetylmuramoyl-L-alanyl-gamma-D-glutamyl-L-lysine <-> ADP + Oxidized ferredoxin + Phosphate + UDP-N-acetylmuramoyl-L-alanyl-gamma-D-glutamyl-L-lysyl-D-alanyl-D-alanine in the cytosol. UDP-N-acetylmuramoyl-L-alanyl-D-glutamyl-L-lysyl-D-alanyl-D-alanine synthetase (gamma-glutamate), no gene assigned. MetaNetX MNXR105089.